One subsystem of AGORA2 Escherichia coli P0304816 3, a genome-scale metabolic model of Escherichia coli P0304816 3, version 2.01: 12 reactions and 7 genes.

1. Cytosine Deaminase, EC 3.5.4.1
   cytosine + H2O + H+ => Ammonium + uracil  (cytosol)
   Genes: ECP03048163_RS01775

2. Pyrimidine-Nucleoside Phosphorylase (Uracil), EC 2.4.2.2, 2.4.2.3
   phosphate + Uridine <=> alpha-D-Ribose 1-phosphate + uracil  (cytosol)
   Genes: ECP03048163_RS21040

3. DUTP Diphosphatase, EC 3.6.1.-, 3.6.1.23, 3.6.1.9
   dUTP + H2O => dUMP + H+ + Diphosphate  (cytosol)
   Genes: ECP03048163_RS20005

4. 5-Nucleotidase (dUMP), EC 3.1.3.5, 3.1.3.89
   dUMP + H2O => Deoxyuridine + phosphate  (cytosol)
   Genes: ECP03048163_RS02485 or ECP03048163_RS14925

5. 5-Methylcytosine aminohydrolase, EC 3.5.4.1
   5-Methylcytosine + H2O + H+ => Ammonium + Thymine  (cytosol)
   Genes: ECP03048163_RS01775

6. Thymidine Phosphorylase, EC 2.4.2.2, 2.4.2.4
   phosphate + Thymidine <=> 2-Deoxy-D-ribose 1-phosphate + Thymine  (cytosol)
   Genes: ECP03048163_RS24615

7. 5-Nucleotidase (UMP), EC 3.1.3.5
   H2O + UMP => phosphate + Uridine  (cytosol)
   Genes: ECP03048163_RS02485

8. 5-Nucleotidase (dCMP), EC 3.1.3.5, 3.1.3.89
   dCMP + H2O => Deoxycytidine + phosphate  (cytosol)
   Genes: ECP03048163_RS02485

9. Deoxycytidine Deaminase, EC 3.5.4.5
   Deoxycytidine + H2O + H+ => Deoxyuridine + Ammonium  (cytosol)
   Genes: ECP03048163_RS12095

10. 5-Nucleotidase (CMP), EC 3.1.3.5, 3.1.3.91
   CMP + H2O => Cytidine + phosphate  (cytosol)
   Genes: ECP03048163_RS02485

11. Cytidine Deaminase, EC 3.5.4.5
   Cytidine + H2O + H+ => Ammonium + Uridine  (cytosol)
   Genes: ECP03048163_RS12095

12. 5-Nucleotidase (dTMP), EC 3.1.3.35, 3.1.3.5, 3.1.3.89
   dTMP + H2O => phosphate + Thymidine  (cytosol)
   Genes: ECP03048163_RS02485

Subsystem: Pyrimidine catabolism